One subsystem of Coproplasma_stercorigallinarum_corn_gapFilled_adapted (ParkinsonLab/Chicken_microbiome), a genome-scale metabolic model of an organism or community that the file does not name: 5 reactions and 3 genes.

1. L-Threonine:NAD+ oxidoreductase, EC 1.1.1.103
   NAD + L-Threonine → H+ + NADH + L-2-Amino-acetoacetate  (cytosol)
   Genes: k141_536_8689_9750 or k141_883_688_1560
   KEGG R01465; MetaNetX MNXR103402

2. Tyramine:oxygen oxidoreductase(deaminating)(flavin-containing), EC 1.4.3.21, 1.4.3.4, 1.4.3.9
   H2O + O2 + Tyramine → H2O2 + NH3 + 4-Hydroxyphenylacetaldehyde  (cytosol)
   Genes: k141_1311_1038_2120
   KEGG R02382; MetaNetX MNXR104996

3. Aminoacetone:oxygen oxidoreductase(deaminating)(flavin-containing), EC 1.4.3.21, 1.4.3.4, 1.4.3.9
   H2O + O2 + Aminoacetone → H2O2 + NH3 + 2-Oxopropanal  (cytosol)
   Genes: k141_1311_1038_2120
   KEGG R02529; MetaNetX MNXR95149

4. Phenethylamine:oxygen oxidoreductase (deaminating), EC 1.4.3.21, 1.4.3.4, 1.4.3.9
   H2O + O2 + Phenethylamine → H2O2 + NH3 + alpha-Tolualdehyde  (cytosol)
   Genes: k141_1311_1038_2120
   KEGG R02613; MetaNetX MNXR102461

5. 4-(2-Aminoethyl)-1,2-benzenediol:oxygen oxidoreductase(deaminating)(flavin-containing), EC 1.4.3.21, 1.4.3.4, 1.4.3.9
   H2O + O2 + Dopamine → H2O2 + NH3 + Protocatechuatealdehyde  (cytosol)
   Genes: k141_1311_1038_2120
   KEGG R04300; MetaNetX MNXR94989

Subsystem: L-threonine degradation III (to methylglyoxal)